A KEGG organism pathway
Organism: Bacillus anthracis Ames Ancestor (Prokaryotes > Bacteria > Bacilli > Bacillus)
Derived from the reference map by orthology, which does not show that the pathway is active here.

[Genes]
* mutS (GBAA_3905): DNA mismatch repair protein MutS [K03555]
* GBAA_4794: MutS2 family protein [K07456]
* GBAA_3547: putative MutS family protein [K07456]
* mutL (GBAA_3904): DNA mismatch repair protein MutL [K03572]
* pcrA (GBAA_0305): ATP-dependent DNA helicase PcrA [K03657; EC 5.6.2.4]
* GBAA_1040: helicase, UvrD/Rep family [K03657; EC 5.6.2.4]
* GBAA_2814: uvrD/Rep helicase family protein [K03657; EC 5.6.2.4]
* GBAA_1239: ATP-dependent DNA helicase, UvrD/REP family [K03657; EC 5.6.2.4]
* xseA (GBAA_4404): exodeoxyribonuclease VII, large subunit [K03601; EC 3.1.11.6]
* xseB (GBAA_4403): exodeoxyribonuclease VII, small subunit [K03602; EC 3.1.11.6]
* recJ (GBAA_4639): single-stranded-DNA-specific exonuclease RecJ [K07462; EC 3.1.-.-]
* ssb2 (GBAA_2168): single-stranded DNA-binding protein [K03111]
* ssb1 (GBAA_5722): single-stranded DNA-binding protein [K03111]
* dnaE (GBAA_4849): DNA polymerase III, alpha subunit [K02337; EC 2.7.7.7]
* polC (GBAA_3955): DNA polymerase III, alpha subunit, Gram-positive type [K03763; EC 2.7.7.7]
* dnaN2 (GBAA_2684): DNA polymerase III, beta subunit [K02338; EC 2.7.7.7]
* dnaN1 (GBAA_0002): DNA polymerase III, beta subunit [K02338; EC 2.7.7.7]
* dnaX (GBAA_0019): DNA polymerase III, gamma and tau subunits [K02343; EC 2.7.7.7]
* holA (GBAA_4548): DNA polymerase III, delta subunit [K02340; EC 2.7.7.7]
* holB (GBAA_0028): DNA polymerase III, delta prime subunit [K02341; EC 2.7.7.7]
* GBAA_3672: putative DNA polymerase III, epsilon subunit [K02342; EC 2.7.7.7]
* ligA (GBAA_0306): DNA ligase, NAD-dependent [K01972; EC 6.5.1.2]

The pathway described above: Mismatch repair - Bacillus anthracis Ames Ancestor
KEGG pathway bar03430
Class: Genetic Information Processing > Replication and repair
